A KEGG organism pathway
Organism: Salmonella enterica subsp. enterica serovar Typhimurium 798 (Prokaryotes > Bacteria > Enterobacteria > Salmonella)
Projected from a reference pathway through KEGG orthologs, so not all of it need apply to this organism.

[Interactions and regulation (reference wiring, genes placed by orthology)]
  C18G peptide activates phoQ.
  phoQ activates phoP.
  phoP induces expression of pagP, UMN798_2479 [arnB], pmrF, UMN798_2481 [arnA], UMN798_2482 [arnD], pqaB, UMN798_2484 [arnE], UMN798_2485 [arnF] and pmrD.
  pmrD activates basR.
  basR induces expression of UMN798_2479 [arnB], pmrF, UMN798_2481 [arnA], UMN798_2482 [arnD], pqaB, UMN798_2484 [arnE], UMN798_2485 [arnF] and UMN798_4653 [eptA].
  basS activates basR.
  C18G peptide inhibits pgtE.
  sapA binds sapB.
  sapD binds sapB.
  sapF binds sapC.
  cutF activates cpxA.
  cpxA activates cpxR.
  cpxR induces expression of amiA/amiB/UMN798_3250 [amiABC], ybiS group (ybiS, erfK, UMN798_1262 [ldtA_B_C_E], UMN798_1433 [ldtA_B_C_E]), htrA, dsbA, ppiA and marA.
  marA induces expression of acrA, acrB and tolC.
  acrA binds acrB.
  The complex of acrA + acrB binds tolC.
  lpxA activates KDO2-lipid A.

[Genes]
  phoQ (UMN798_1278): sensor protein PhoQ, regulator of virulence determinants [K07637; EC 2.7.13.3]
  phoP (UMN798_1279): transcriptional regulatory protein PhoP, regulator of virulence determinants [K07660]
  yhjW (UMN798_3946): putative membrane protein [K12975; EC 2.7.8.42]
  pagP (UMN798_0679): antimicrobial peptide resistance and lipid A acylation protein [K12973; EC 2.3.1.251]
  UMN798_2479: putative lipopolysaccharide biosynthesis protein [K07806; EC 2.6.1.87]
  pmrF (UMN798_2480): putative lipopolysaccharide modification protein [K10012; EC 2.4.2.53]
  UMN798_2481: putative lipopolysaccharide modification protein [K10011; EC 2.1.2.13, 1.1.1.305]
  UMN798_2482: hypothetical protein [K13014; EC 3.5.1.-]
  pqaB (UMN798_2483): melittin resistance protein PqaB [K07264; EC 2.4.2.43]
  UMN798_2484: putative inner membrane protein [K12962]
  UMN798_2485: putative membrane protein [K12963]
  pmrD (UMN798_2486): polymyxin B resistance protein [K19238]
  basS (UMN798_4651): two-component sensor kinase [K07643; EC 2.7.13.3]
  basR (UMN798_4652): two-component response regulator [K07771]
  UMN798_4653: putative membrane protein [K03760; EC 2.7.8.43]
  sapA (UMN798_1780): peptide transport periplasmic protein SapA precursor [K19226]
  sapB (UMN798_1781): peptide transport system permease protein SapB [K19227]
  sapC (UMN798_1782): peptide transport system permease protein SapC [K19228]
  sapD (UMN798_1783): peptide transport system ATP-binding protein SapD [K19229]
  sapF (UMN798_1784): peptide transport system ATP-binding protein SapF [K19230]
  pgtE (UMN798_2583): outer membrane protease E [K08477; EC 3.4.21.-]
  cutF (UMN798_0263): copper homeostasis protein CutF precursor (lipoprotein nlpE) [K06079]
  cpxA (UMN798_4402): two-component sensor kinase protein [K07640; EC 2.7.13.3]
  cpxR (UMN798_4403): two-component response regulatory protein [K07662]
  amiA (UMN798_2645): putative N-acetylmuramoyl-L-alanine amidase [K01448; EC 3.5.1.28]
  UMN798_3250: N-acetylmuramoyl-L-alanine amidase [K01448; EC 3.5.1.28]
  amiB (UMN798_4719): N-acetylmuramoyl-L-alanine amidase [K01448; EC 3.5.1.28]
  ybiS (UMN798_0910): putative exported protein [K19236]
  UMN798_1262: putative exported protein [K19236]
  UMN798_1433: putative exported protein [K19236]
  erfK (UMN798_2180): putative exported protein [K19236]
  htrA (UMN798_0230): protease DO precursor, heat shock protein HtrA [K04771; EC 3.4.21.107]
  dsbA (UMN798_4336): thiol:disulfide interchange protein [K03673; EC 1.8.4.15]
  ppiA (UMN798_3770): peptidyl-prolyl cis-trans isomerase [K03767; EC 5.2.1.8]
  marA (UMN798_1588): multiple antibiotic resistance protein MarA [K13632]
  acrA (UMN798_0519): acriflavin resistance protein A precursor [K03585]
  acrB (UMN798_0518): acriflavin resistance protein B [K18138]
  tolC (UMN798_3465): outer membrane protein TolC precursor [K12340]
  lpxA (UMN798_0249): Acyl-[acyl-carrier-protein]--UDP-N-acetylglucos amine O-acyltransferase [K00677; EC 2.3.1.129]

This pathway is Cationic antimicrobial peptide (CAMP) resistance - Salmonella enterica subsp. enterica serovar Typhimurium 798.
KEGG pathway sef01503
Class: Human Diseases > Drug resistance: antimicrobial
